ppGpp biosynthesis in an organism or community that the file does not name
Subsystem of Generated from BioCyc Pathway/Genome Database (SystemsBioinformatics/pub-data), a genome-scale metabolic model of an organism or community that the file does not name. It holds 5 reactions and 2 genes.

1. GDP diphosphokinase (GDPPYPHOSKIN-RXN), EC 2.7.6.5
   GDP + ATP => ppGpp + AMP  (CCO-CYTOSOL)
   Genes: BP3587
   Note: BIOCYC: GDPPYPHOSKIN-RXN

2. Guanosine-3',5'-bis(diphosphate) 3'-pyrophosphohydrolase (PPGPPSYN-RXN), EC 3.1.7.2
   ppGpp + H2O => GDP + diphosphate + H+  (CCO-CYTOSOL)
   Genes: BP1576
   Note: BIOCYC: PPGPPSYN-RXN

3. ATP:GTP 3'-pyrophosphotransferase (GTPPYPHOSKIN-RXN), EC 2.7.6.5
   GTP + ATP => pppGpp + AMP  (CCO-CYTOSOL)
   Genes: BP3587
   Note: BIOCYC: GTPPYPHOSKIN-RXN

4. Guanosine 3'-diphosphate 5'-triphosphate 5'-phosphohydrolase (PPPGPPHYDRO-RXN), EC 3.6.1.40
   pppGpp + H2O => phosphate + ppGpp + H+  (CCO-CYTOSOL)
   Note: BIOCYC: PPPGPPHYDRO-RXN

5. guanosine 3'-diphosphate 5'-triphosphate 3'-diphosphatase (RXN0-6427), EC 3.1.7.2
   pppGpp + H2O => GTP + diphosphate + H+  (CCO-CYTOSOL)
   Genes: BP1576
   Note: BIOCYC: RXN0-6427

Genes: BP1576, BP3587